One subsystem of Lactobacillus gasseri strain 494_LGAS (Tjmoutinho/Lactobacillus), a genome-scale metabolic model of Lactobacillus gasseri: 5 reactions and 5 genes.
The model file names no subsystems; reactions are grouped by the subsystem or pathway that their identifiers have in BiGG, VMH, KEGG or MetaCyc, so a group may be only a fragment of its pathway.

1. 5-Hydroxykynurenamine decarboxy-lyase, EC 4.1.1.28
   CO2 + 5-Hydroxykynurenamine ⇌ H+ + 5-Hydroxykynurenine  (cytosol)
   Genes: 1596__SBML_DOT!SBML_DOT__peg_._1159 or 1596__SBML_DOT!SBML_DOT__peg_._905

2. L-Tryptophan decarboxy-lyase, EC 4.1.1.105, 4.1.1.28
   L-Tryptophan + H+ → CO2 + Tryptamine  (cytosol)
   Genes: 1596__SBML_DOT!SBML_DOT__peg_._1159 or 1596__SBML_DOT!SBML_DOT__peg_._905

3. rxn03366, EC 1.2.1.-
   H2O + NADP + 5-(2'-Formylethyl)-4,6-dihydroxypicolinate ⇌ NADPH + 2 H+ + 5-(2'-Carboxyethyl)-4,6-dihydroxypicolinate  (cytosol)
   Genes: 1596__SBML_DOT!SBML_DOT__peg_._277 or 1596__SBML_DOT!SBML_DOT__peg_._279 or 1596__SBML_DOT!SBML_DOT__peg_._828

4. rxn03365, EC 1.2.1.-
   H2O + NAD + 5-(2'-Formylethyl)-4,6-dihydroxypicolinate ⇌ NADH + 2 H+ + 5-(2'-Carboxyethyl)-4,6-dihydroxypicolinate  (cytosol)
   Genes: 1596__SBML_DOT!SBML_DOT__peg_._277 or 1596__SBML_DOT!SBML_DOT__peg_._279 or 1596__SBML_DOT!SBML_DOT__peg_._828

5. 5-Hydroxy-L-tryptophan decarboxy-lyase, EC 4.1.1.28
   H+ + 5-Hydroxy-L-tryptophan ⇌ CO2 + Serotonin  (cytosol)
   Genes: 1596__SBML_DOT!SBML_DOT__peg_._1159 or 1596__SBML_DOT!SBML_DOT__peg_._905

Genes: 1596__SBML_DOT!SBML_DOT__peg_._1159, 1596__SBML_DOT!SBML_DOT__peg_._905, 1596__SBML_DOT!SBML_DOT__peg_._277, 1596__SBML_DOT!SBML_DOT__peg_._279, 1596__SBML_DOT!SBML_DOT__peg_._828

Subsystem: Tryptophan metabolism